Transport, Inner Membrane in an organism or community that the file does not name
Subsystem of bin5.mdl (vicru93/Community-scale-metabolic-modelling-in-AD), a genome-scale metabolic model of an organism or community that the file does not name. It holds 14 reactions and 9 genes.
The model file names no subsystems; reactions are grouped by the subsystem or pathway that their identifiers have in BiGG, VMH, KEGG or MetaCyc, so a group may be only a fragment of its pathway.

1. Transport of cytidine, extracellular
   H+ [extracellular space] + Cytidine [extracellular space] ⇌ H+ [cytosol] + Cytidine [cytosol]
   Genes: bin5_SPAdes_re-assembly_contigs.fa_assembly.RAST.CDS.1821 and bin5_SPAdes_re-assembly_contigs.fa_assembly.RAST.CDS.1821_mRNA
   MetaNetX MNXR97044

2. oligopeptide-transporting ATPase, EC 3.6.3.23
   H2O [cytosol] + ATP [cytosol] + Cys-Gly [extracellular space] → ADP [cytosol] + Phosphate [cytosol] + H+ [cytosol] + Cys-Gly [cytosol]
   Genes: bin5_SPAdes_re-assembly_contigs.fa_assembly.RAST.CDS.226 and bin5_SPAdes_re-assembly_contigs.fa_assembly.RAST.CDS.950 and bin5_SPAdes_re-assembly_contigs.fa_assembly.RAST.CDS.1675
   MetaNetX MNXR96656

3. Transport of deoxyadenosine, extracellular
   H+ [extracellular space] + Deoxyadenosine [extracellular space] ⇌ H+ [cytosol] + Deoxyadenosine [cytosol]
   Genes: (bin5_SPAdes_re-assembly_contigs.fa_assembly.RAST.CDS.1821 and bin5_SPAdes_re-assembly_contigs.fa_assembly.RAST.CDS.1821_mRNA) or (bin5_SPAdes_re-assembly_contigs.fa_assembly.RAST.CDS.1821 and bin5_SPAdes_re-assembly_contigs.fa_assembly.RAST.CDS.1821_mRNA)
   MetaNetX MNXR97080

4. Transport of deoxycytidine, extracellular
   H+ [extracellular space] + Deoxycytidine [extracellular space] ⇌ H+ [cytosol] + Deoxycytidine [cytosol]
   Genes: bin5_SPAdes_re-assembly_contigs.fa_assembly.RAST.CDS.1821 and bin5_SPAdes_re-assembly_contigs.fa_assembly.RAST.CDS.1821_mRNA
   MetaNetX MNXR97209

5. D-galactose transport in via proton symport
   H+ [extracellular space] + Galactose [extracellular space] ⇌ H+ [cytosol] + Galactose [cytosol]
   Genes: bin5_SPAdes_re-assembly_contigs.fa_assembly.RAST.CDS.2028_mRNA and bin5_SPAdes_re-assembly_contigs.fa_assembly.RAST.CDS.2028
   MetaNetX MNXR100026

6. D-alanyl-D-alanine (DalaDala) transport via ABC system (periplasm), EC 3.6.3.23
   H2O [cytosol] + ATP [cytosol] + Ala-Ala [extracellular space] → ADP [cytosol] + Phosphate [cytosol] + H+ [cytosol] + Ala-Ala [cytosol]
   Genes: bin5_SPAdes_re-assembly_contigs.fa_assembly.RAST.CDS.226 and bin5_SPAdes_re-assembly_contigs.fa_assembly.RAST.CDS.950 and bin5_SPAdes_re-assembly_contigs.fa_assembly.RAST.CDS.1675
   MetaNetX MNXR95677

7. deoxyuridine transport in via proton symport (periplasm)
   H+ [extracellular space] + Deoxyuridine [extracellular space] ⇌ H+ [cytosol] + Deoxyuridine [cytosol]
   Genes: bin5_SPAdes_re-assembly_contigs.fa_assembly.RAST.CDS.1821 and bin5_SPAdes_re-assembly_contigs.fa_assembly.RAST.CDS.1821_mRNA
   MetaNetX MNXR97820

8. Cob(1)alamin transport via ABC system (periplasm), EC 3.6.3.33
   H2O [cytosol] + ATP [cytosol] + Cbl [extracellular space] → ADP [cytosol] + Phosphate [cytosol] + H+ [cytosol] + Cbl [cytosol]
   Genes: bin5_SPAdes_re-assembly_contigs.fa_assembly.RAST.CDS.640_mRNA and bin5_SPAdes_re-assembly_contigs.fa_assembly.RAST.CDS.640
   MetaNetX MNXR96471, MNXR135737

9. deoxyguanosine transport in via proton symport (periplasm)
   H+ [extracellular space] + Deoxyguanosine [extracellular space] ⇌ H+ [cytosol] + Deoxyguanosine [cytosol]
   Genes: bin5_SPAdes_re-assembly_contigs.fa_assembly.RAST.CDS.1821 and bin5_SPAdes_re-assembly_contigs.fa_assembly.RAST.CDS.1821_mRNA
   MetaNetX MNXR97325

10. acetate reversible transport via proton symport, EC 2.A.1.13.-
   Acetate [extracellular space] + H+ [extracellular space] ⇌ Acetate [cytosol] + H+ [cytosol]
   MetaNetX MNXR95429

11. formate transport in via proton symport
   Formate [extracellular space] + H+ [extracellular space] ⇌ Formate [cytosol] + H+ [cytosol]
   MetaNetX MNXR99621

12. CO2 transporter via diffusion
   CO2 [extracellular space] ⇌ CO2 [cytosol]
   MetaNetX MNXR96810

13. Glycine betaine transport via proton symport, reversible, EC 2.A.1.6.-
   H+ [extracellular space] + BET [extracellular space] → H+ [cytosol] + BET [cytosol]
   MetaNetX MNXR100315

14. manganese transport in via proton symport, EC 2.A.55.-.-
   Mn2+ [extracellular space] + H+ [extracellular space] → Mn2+ [cytosol] + H+ [cytosol]
   MetaNetX MNXR101681